SRR9220221.asm1 (Gibbons-Lab/2021_microbiome_course_data): Propanoate metabolism
Organism: an organism or community that the file does not name
6 reactions and 4 genes.
The model file names no subsystems; reactions are grouped by the subsystem or pathway that their identifiers have in BiGG, VMH, KEGG or MetaCyc, so a group may be only a fragment of its pathway.

1. Acetyl-CoA synthase (propionate), EC 6.2.1.17
   ATP + CoA + Propionate (n-C3:0) → AMP + Propanoyl-CoA + Diphosphate  (cytosol)
   Genes: k141_273_74 or k141_81_4
   MetaNetX MNXR95222

2. PACPT_1
   CoA + Propionyladenylate ⇌ AMP + Propanoyl-CoA  (cytosol)
   Genes: k141_81_4

3. Propionyl-CoA carboxylase, EC 6.4.1.3
   ATP + Bicarbonate + Propanoyl-CoA → ADP + H+ + (S)-Methylmalonyl-CoA + Phosphate  (cytosol)
   Genes: k141_109_131
   Rhea 23720, 23721; KEGG R01859; MetaNetX MNXR103100

4. PPNDH2
   FAD + Propanoyl-CoA ⇌ FADH2 + Propenoyl-CoA  (cytosol)
   Genes: k141_113_12

5. APAT_1
   ATP + Propionate (n-C3:0) ⇌ Propionyladenylate + Diphosphate  (cytosol)
   Genes: k141_81_4

6. (S)-Methylmalonate semialdehyde:NAD+ oxidoreductase (CoA-propanoylating), EC 1.2.1.27
   CoA + (S)-Methylmalonate semialdehyde + NAD+ → CO2 + NADH + Propanoyl-CoA  (cytosol)
   Genes: k141_113_12
   Rhea 31047, 31048; KEGG R00935; MetaNetX MNXR101666

Genes: k141_273_74, k141_81_4, k141_113_12, k141_109_131